One subsystem of iEcun (maureencarey/paradigm), a genome-scale metabolic model of an organism or community that the file does not name: 3 reactions and 1 gene.
The model file names no subsystems; reactions are grouped by the subsystem or pathway that their identifiers have in BiGG, VMH, KEGG or MetaCyc, so a group may be only a fragment of its pathway.

1. Selenite:ferredoxin oxidoreductase, cytosol, EC 1.8.7.1
   6 Reduced ferredoxin + Selenite => 6 Oxidized ferredoxin + 3 H2O + 6 H+ + Selenide  (cytoplasm)
   KEGG R03600; MetaNetX MNXR104324

2. Selenophosphate synthase, EC 2.7.9.3
   ATP + H2O + Selenide => AMP + Phosphate + Selenophosphate  (cytoplasm)
   Genes: AEWQ_020490
   Rhea 18739, 18740; KEGG R03595; MetaNetX MNXR104322

3. Selenophosphate synthase, EC 2.7.9.3
   ATP + H2O + Selenide => AMP + 2 H+ + Phosphate + Selenophosphate  (cytoplasm)
   Genes: AEWQ_020490
   Rhea 18739, 18740; KEGG R03595; MetaNetX MNXR104322

Subsystem: Selenoamino acid metabolism